Pathway: Biosynthesis of secondary metabolites - Lactococcus garvieae Lg2
KEGG pathway lgv01110
Organism: Lactococcus garvieae Lg2 (Prokaryotes > Bacteria > Bacilli > Lactococcus)
Derived from the reference map by orthology, which does not show that the pathway is active here.
Class: Pathway map

Menaquinone biosynthesis, chorismate (+ polyprenyl-PP) => menaquinol (module M00116, complete in this genome)
1. Chorismate <=> Isochorismate (R01717, EC 5.4.4.2). Catalysed by menaquinone-specific isochorismate synthase: LCGL_0639.
2. Isochorismate <=> 2-Succinyl-5-enolpyruvyl-6-hydroxy-3-cyclohexene-1-carboxylate. Isochorismate + 2-Oxoglutarate <=> 2-Succinyl-5-enolpyruvyl-6-hydroxy-3-cyclohexene-1-carboxylate + CO2 (R08165, EC 2.2.1.9). Catalysed by 2-succinyl-5-enolpyruvyl-6-hydroxy-3-cyclohexene-1-carboxylate synthase: LCGL_0638.
3. 2-Succinyl-5-enolpyruvyl-6-hydroxy-3-cyclohexene-1-carboxylate <=> (1R,6R)-6-Hydroxy-2-succinylcyclohexa-2,4-diene-1-carboxylate. 2-Succinyl-5-enolpyruvyl-6-hydroxy-3-cyclohexene-1-carboxylate <=> (1R,6R)-6-Hydroxy-2-succinylcyclohexa-2,4-diene-1-carboxylate + Pyruvate (R08166, EC 4.2.99.20). Catalysed by 2-succinyl-6-hydroxy-2,4-cyclohexadiene-1-carboxylate synthase: LCGL_0637.
4. (1R,6R)-6-Hydroxy-2-succinylcyclohexa-2,4-diene-1-carboxylate <=> 2-Succinylbenzoate. 2-Succinylbenzoate + H2O <=> (1R,6R)-6-Hydroxy-2-succinylcyclohexa-2,4-diene-1-carboxylate (R04031, EC 4.2.1.113). Catalysed by o-succinylbenzoate synthase: LCGL_0633.
5. 2-Succinylbenzoate <=> 2-Succinylbenzoyl-CoA. ATP + 2-Succinylbenzoate + CoA <=> AMP + Diphosphate + 2-Succinylbenzoyl-CoA (R04030, EC 6.2.1.26). Catalysed by o-succinylbenzoate---CoA ligase: LCGL_0635.
6. 2-Succinylbenzoyl-CoA <=> 1,4-Dihydroxy-2-naphthoyl-CoA. 2-Succinylbenzoyl-CoA <=> 1,4-Dihydroxy-2-naphthoyl-CoA + H2O (R07263, EC 4.1.3.36). Catalysed by naphthoate synthase: LCGL_0636.
7. 1,4-Dihydroxy-2-naphthoyl-CoA <=> 1,4-Dihydroxy-2-naphthoate. 1,4-Dihydroxy-2-naphthoyl-CoA + H2O <=> 1,4-Dihydroxy-2-naphthoate + CoA (R07262, EC 3.1.2.28). Catalysed by 1,4-dihydroxy-2-naphthoyl-CoA hydrolase: LCGL_0632.
8. 1,4-Dihydroxy-2-naphthoate + all-trans-Polyprenyl diphosphate <=> Demethylmenaquinol. all-trans-Polyprenyl diphosphate + 1,4-Dihydroxy-2-naphthoate <=> Demethylmenaquinol + Diphosphate + CO2 (R10757, EC 2.5.1.74). Catalysed by 1,4-dihydroxy-2-naphthoate polyprenyltransferase: LCGL_0097.
9. Demethylmenaquinol <=> Menaquinol. Demethylmenaquinol + S-Adenosyl-L-methionine <=> Menaquinol + S-Adenosyl-L-homocysteine (R09736, EC 2.1.1.163). Catalysed by demethylmenaquinone methyltransferase / 2-methoxy-6-polyprenyl-1,4-benzoquinol methylase: LCGL_1513.

dTDP-L-Rha biosynthesis, Glc-1P => dTDP-L-Rha (module M00793, complete in this genome)
1. D-Glucose 1-phosphate <=> dTDP-glucose. dTTP + D-Glucose 1-phosphate <=> Diphosphate + dTDP-glucose (R02328, EC 2.7.7.24). Catalysed by glucose-1-phosphate thymidylyltransferase: LCGL_0109.
2. dTDP-glucose <=> dTDP-4-oxo-6-deoxy-D-glucose. dTDP-glucose <=> dTDP-4-oxo-6-deoxy-D-glucose + H2O (R06513, EC 4.2.1.46). Catalysed by dTDP-glucose 4,6-dehydratase: LCGL_0112.
3. dTDP-4-oxo-6-deoxy-D-glucose <=> dTDP-4-dehydro-beta-L-rhamnose (R06514, EC 5.1.3.13). Catalysed by dTDP-4-dehydrorhamnose 3,5-epimerase: LCGL_0110.
4. dTDP-4-dehydro-beta-L-rhamnose <=> dTDP-L-rhamnose. dTDP-L-rhamnose + NADP+ <=> dTDP-4-dehydro-beta-L-rhamnose + NADPH + H+ (R02777, EC 1.1.1.133). Catalysed by dTDP-4-dehydrorhamnose reductase: LCGL_0113, LCGL_0169.

C10-C20 isoprenoid biosynthesis, bacteria (module M00364, complete in this genome)
1. Dimethylallyl diphosphate + Isopentenyl diphosphate <=> Geranyl diphosphate. Dimethylallyl diphosphate + Isopentenyl diphosphate <=> Diphosphate + Geranyl diphosphate (R01658, EC 2.5.1.1). Catalysed by geranylgeranyl diphosphate synthase, type II: LCGL_0596.
2. Geranyl diphosphate + Isopentenyl diphosphate <=> trans,trans-Farnesyl diphosphate. Geranyl diphosphate + Isopentenyl diphosphate <=> Diphosphate + trans,trans-Farnesyl diphosphate (R02003, EC 2.5.1.10). Catalysed by geranylgeranyl diphosphate synthase, type II: LCGL_0596.
3. trans,trans-Farnesyl diphosphate + Isopentenyl diphosphate <=> Geranylgeranyl diphosphate. trans,trans-Farnesyl diphosphate + Isopentenyl diphosphate <=> Diphosphate + Geranylgeranyl diphosphate (R02061, EC 2.5.1.29). Catalysed by geranylgeranyl diphosphate synthase, type II: LCGL_0596.

Cysteine biosynthesis, serine => cysteine (module M00021, complete in this genome)
1. L-Serine <=> O-Acetyl-L-serine. L-Serine + Acetyl-CoA <=> O-Acetyl-L-serine + CoA (R00586, EC 2.3.1.30). Catalysed by serine O-acetyltransferase: LCGL_1619.
2. O-Acetyl-L-serine + Hydrogen sulfide <=> L-Cysteine. O-Acetyl-L-serine + Hydrogen sulfide <=> L-Cysteine + Acetate (R00897, EC 2.5.1.47). Catalysed by cysteine synthase: LCGL_0329.

Shikimate pathway, phosphoenolpyruvate + erythrose-4P => chorismate (module M00022, partly present)
1. Phosphoenolpyruvate + D-Erythrose 4-phosphate <=> 2-Dehydro-3-deoxy-D-arabino-heptonate 7-phosphate. Phosphoenolpyruvate + D-Erythrose 4-phosphate + H2O <=> 2-Dehydro-3-deoxy-D-arabino-heptonate 7-phosphate + Orthophosphate (R01826, EC 2.5.1.54). Catalysed by 3-deoxy-7-phosphoheptulonate synthase: LCGL_0063.
2. 2-Dehydro-3-deoxy-D-arabino-heptonate 7-phosphate <=> 3-Dehydroquinate. 2-Dehydro-3-deoxy-D-arabino-heptonate 7-phosphate <=> 3-Dehydroquinate + Orthophosphate (R03083, EC 4.2.3.4). Catalysed by 3-dehydroquinate synthase: LCGL_0458.
3. 3-Dehydroquinate <=> 3-Dehydroshikimate. 3-Dehydroquinate <=> 3-Dehydroshikimate + H2O (R03084, EC 4.2.1.10). Catalysed by 3-dehydroquinate dehydratase I: LCGL_0564.
4. 3-Dehydroshikimate <=> Shikimate. Reaction R02413. No gene is listed for this step.
5. Shikimate <=> Shikimate 3-phosphate. ATP + Shikimate <=> ADP + Shikimate 3-phosphate (R02412, EC 2.7.1.71). Catalysed by shikimate kinase: LCGL_0472.
6. Shikimate 3-phosphate <=> 5-O-(1-Carboxyvinyl)-3-phosphoshikimate. Phosphoenolpyruvate + Shikimate 3-phosphate <=> Orthophosphate + 5-O-(1-Carboxyvinyl)-3-phosphoshikimate (R03460, EC 2.5.1.19). Catalysed by 3-phosphoshikimate 1-carboxyvinyltransferase: LCGL_0471.
7. 5-O-(1-Carboxyvinyl)-3-phosphoshikimate <=> Chorismate. 5-O-(1-Carboxyvinyl)-3-phosphoshikimate <=> Chorismate + Orthophosphate (R01714, EC 4.2.3.5). Catalysed by chorismate synthase: LCGL_0463.

C5 isoprenoid biosynthesis, mevalonate pathway (module M00095, partly present)
1. Acetyl-CoA <=> Acetoacetyl-CoA. 2 Acetyl-CoA <=> CoA + Acetoacetyl-CoA (R00238, EC 2.3.1.9). Catalysed by acetyl-CoA C-acetyltransferase: LCGL_1242.
2. Acetoacetyl-CoA + Acetyl-CoA <=> (S)-3-Hydroxy-3-methylglutaryl-CoA. (S)-3-Hydroxy-3-methylglutaryl-CoA + CoA <=> Acetyl-CoA + H2O + Acetoacetyl-CoA (R01978, EC 2.3.3.10). Catalysed by hydroxymethylglutaryl-CoA synthase: LCGL_1243.
3. (S)-3-Hydroxy-3-methylglutaryl-CoA <=> (R)-Mevalonate. Reaction R02082. No gene is listed for this step.
4. (R)-Mevalonate <=> (R)-5-Phosphomevalonate. ATP + (R)-Mevalonate <=> ADP + (R)-5-Phosphomevalonate (R02245, EC 2.7.1.36). Catalysed by mevalonate kinase: LCGL_0279.
5. (R)-5-Phosphomevalonate <=> (R)-5-Diphosphomevalonate. ATP + (R)-5-Phosphomevalonate <=> ADP + (R)-5-Diphosphomevalonate (R03245, EC 2.7.4.2). Catalysed by phosphomevalonate kinase: LCGL_0283.
6. (R)-5-Diphosphomevalonate <=> Isopentenyl diphosphate. ATP + (R)-5-Diphosphomevalonate <=> ADP + Orthophosphate + Isopentenyl diphosphate + CO2 (R01121, EC 4.1.1.33). Catalysed by diphosphomevalonate decarboxylase: LCGL_0282.
7. Isopentenyl diphosphate <=> Dimethylallyl diphosphate (R01123, EC 5.3.3.2). Catalysed by isopentenyl-diphosphate Delta-isomerase: LCGL_0284.

Trehalose biosynthesis, D-glucose-1P => trehalose (module M00565, partly present)
1. D-Glucose 1-phosphate <=> ADP-glucose. ATP + D-Glucose 1-phosphate <=> Diphosphate + ADP-glucose (R00948, EC 2.7.7.27). Catalysed by glucose-1-phosphate adenylyltransferase: LCGL_1475, LCGL_1476.
2. ADP-glucose <=> Amylose. ADP-glucose + Amylose <=> ADP + Amylose (R02421, EC 2.4.1.21). Catalysed by starch synthase: LCGL_1474.
3. Amylose <=> Starch (R02110, EC 2.4.1.18). Catalysed by 1,4-alpha-glucan branching enzyme: LCGL_1864.
4. Starch <=> Maltodextrin. Reaction R11261. No gene is listed for this step.
5. Maltodextrin <=> 1-alpha-D-[(1->4)-alpha-D-Glucosyl](n-1)-alpha-D-glucopyranoside. Reaction R01824. No gene is listed for this step.
6. 1-alpha-D-[(1->4)-alpha-D-Glucosyl](n-1)-alpha-D-glucopyranoside <=> alpha,alpha-Trehalose. Reaction R11256. No gene is listed for this step.

Ornithine-ammonia cycle (module M00978, partly present)
1. Ammonia <=> L-Glutamine. ATP + L-Glutamate + Ammonia <=> ADP + Orthophosphate + L-Glutamine (R00253, EC 6.3.1.2). Catalysed by glutamine synthetase: LCGL_1910.
2. L-Glutamine <=> Carbamoyl phosphate. 2 ATP + L-Glutamine + HCO3- + H2O <=> 2 ADP + Orthophosphate + L-Glutamate + Carbamoyl phosphate (R00575, EC 6.3.5.5). Catalysed by carbamoyl-phosphate synthase large subunit: LCGL_1364; carbamoyl-phosphate synthase small subunit: LCGL_1271.
3. Carbamoyl phosphate <=> L-Citrulline. Carbamoyl phosphate + L-Ornithine <=> Orthophosphate + L-Citrulline (R01398, EC 2.1.3.3). Catalysed by ornithine carbamoyltransferase: LCGL_0090.
4. L-Citrulline <=> N-(L-Arginino)succinate. Reaction R01954. No gene is listed for this step.
5. N-(L-Arginino)succinate <=> L-Arginine. Reaction R01086. No gene is listed for this step.
6. L-Arginine <=> CO2 + Ammonia. Reaction R13308. No gene is listed for this step.

Further reactions
  (S)-3-Hydroxy-3-methylglutaryl-CoA <=> (R)-Mevalonate. (R)-Mevalonate + CoA + 2 NAD+ <=> (S)-3-Hydroxy-3-methylglutaryl-CoA + 2 NADH + 2 H+ (R02081, EC 1.1.1.88). Catalysed by hydroxymethylglutaryl-CoA reductase: LCGL_1241.
  Pyruvate <=> (S)-2-Acetolactate. (S)-2-Acetolactate + CO2 <=> 2 Pyruvate (R00226, EC 2.2.1.6). Catalysed by acetolactate synthase I/II/III large subunit: LCGL_1036.
  3-Methyl-2-oxobutanoic acid <=> L-Valine. L-Valine + 2-Oxoglutarate <=> 3-Methyl-2-oxobutanoic acid + L-Glutamate (R01214, EC 2.6.1.42). Catalysed by branched-chain amino acid aminotransferase: LCGL_0994.
  2-Oxobutanoate <=> (S)-2-Aceto-2-hydroxybutanoate. Pyruvate + 2-Oxobutanoate <=> (S)-2-Aceto-2-hydroxybutanoate + CO2 (R08648, EC 2.2.1.6). Catalysed by acetolactate synthase I/II/III large subunit: LCGL_1036.
  (S)-3-Methyl-2-oxopentanoic acid <=> L-Isoleucine. L-Isoleucine + 2-Oxoglutarate <=> (S)-3-Methyl-2-oxopentanoic acid + L-Glutamate (R02199, EC 2.6.1.42). Catalysed by branched-chain amino acid aminotransferase: LCGL_0994.
  Protoporphyrin <=> Heme. Protoporphyrin + Fe2+ <=> Heme + 2 H+ (R00310, EC 4.98.1.1). Catalysed by protoporphyrin/coproporphyrin ferrochelatase: LCGL_1676.
  Glycine <=> L-Serine. 5,10-Methylenetetrahydrofolate + Glycine + H2O <=> Tetrahydrofolate + L-Serine (R00945, EC 2.1.2.1). Catalysed by glycine hydroxymethyltransferase: LCGL_1549.
  Glycine <=> Ammonia. Glycine + Tetrahydrofolate + NAD+ <=> 5,10-Methylenetetrahydrofolate + Ammonia + CO2 + NADH + H+ (R01221, EC 1.4.1.27). Catalysed by dihydrolipoyl dehydrogenase: LCGL_0029.
  5-Amino-6-(5'-phospho-D-ribitylamino)uracil <=> 5-Amino-6-(1-D-ribitylamino)uracil. 5-Amino-6-(5'-phospho-D-ribitylamino)uracil + H2O <=> 5-Amino-6-(1-D-ribitylamino)uracil + Orthophosphate (R07280, EC 3.1.3.104). Catalysed by 5-amino-6-(5-phospho-D-ribitylamino)uracil phosphatase: LCGL_0481.
  Riboflavin <=> FMN. ATP + Riboflavin <=> ADP + FMN (R00549, EC 2.7.1.26). Catalysed by riboflavin kinase / FMN adenylyltransferase: LCGL_1304.
  FMN <=> FAD. ATP + FMN <=> Diphosphate + FAD (R00161, EC 2.7.7.2). Catalysed by riboflavin kinase / FMN adenylyltransferase: LCGL_1304.
  2-Methoxy-6-all-trans-polyprenyl-1,4-benzoquinol <=> 5-Methoxy-2-methyl-3-(all-trans-polyprenyl)benzene-1,4-diol. S-Adenosyl-L-methionine + 2-Methoxy-6-all-trans-polyprenyl-1,4-benzoquinol <=> S-Adenosyl-L-homocysteine + 5-Methoxy-2-methyl-3-(all-trans-polyprenyl)benzene-1,4-diol (R09737, EC 2.1.1.201). Catalysed by demethylmenaquinone methyltransferase / 2-methoxy-6-polyprenyl-1,4-benzoquinol methylase: LCGL_1513.
  D-Fructose 6-phosphate <=> D-Mannose 6-phosphate. D-Mannose 6-phosphate <=> D-Fructose 6-phosphate (R00772, EC 5.3.1.8). Catalysed by mannose-6-phosphate isomerase: LCGL_0690.
  D-Glyceraldehyde 3-phosphate + Pyruvate <=> 1-Deoxy-D-xylulose 5-phosphate. Pyruvate + D-Glyceraldehyde 3-phosphate <=> 1-Deoxy-D-xylulose 5-phosphate + CO2 (R05636, EC 2.2.1.7). Catalysed by 1-deoxy-D-xylulose-5-phosphate synthase: LCGL_0525.
  Anthraniloyl-CoA <=> 2-Methylquinolin-4-ol. Anthraniloyl-CoA + 2 Malonyl-CoA <=> 2-Methylquinolin-4-ol + 3 CO2 + 3 CoA (R12049, EC 2.3.1.-). Catalysed by acyl carrier protein: LCGL_0533.
  L-Methionine <=> S-Adenosyl-L-methionine. Orthophosphate + Diphosphate + S-Adenosyl-L-methionine <=> ATP + L-Methionine + H2O (R00177, EC 2.5.1.6). Catalysed by S-adenosylmethionine synthetase: LCGL_1659.
  Chorismate <=> Prephenate (R01715, EC 5.4.99.5). Catalysed by chorismate mutase: LCGL_1908.
  trans,trans-Farnesyl diphosphate <=> di-trans,poly-cis-Undecaprenyl diphosphate. trans,trans-Farnesyl diphosphate + 8 Isopentenyl diphosphate <=> di-trans,poly-cis-Undecaprenyl diphosphate + 8 Diphosphate (R06447, EC 2.5.1.31). Catalysed by undecaprenyl diphosphate synthase: LCGL_1854.
  Acyl-carrier protein + Malonyl-CoA <=> Malonyl-[acyl-carrier protein]. Malonyl-CoA + Acyl-carrier protein <=> CoA + Malonyl-[acyl-carrier protein] (R01626, EC 2.3.1.39). Catalysed by [acyl-carrier-protein] S-malonyltransferase: LCGL_0534.
  Acetyl-CoA <=> Malonyl-CoA. ATP + Acetyl-CoA + HCO3- <=> ADP + Orthophosphate + Malonyl-CoA (R00742, EC 6.4.1.2). Catalysed by acetyl-CoA carboxylase, biotin carboxylase subunit: LCGL_0539; acetyl-CoA carboxylase carboxyl transferase subunit alpha: LCGL_0542; acetyl-CoA carboxylase carboxyl transferase subunit beta: LCGL_0541; acetyl-CoA carboxylase biotin carboxyl carrier protein: LCGL_0537.
  Malonyl-CoA <=> Dodecanoyl-[acyl-carrier protein]. Malonyl-CoA + Acetyl-CoA <=> Dodecanoyl-[acyl-carrier protein] (R11671). Catalysed by 3-oxoacyl-[acyl-carrier protein] reductase: LCGL_0535, LCGL_0549, LCGL_1244; enoyl-[acyl-carrier protein] reductase I: LCGL_1601; [acyl-carrier-protein] S-malonyltransferase: LCGL_0534.
  Pyruvate <=> Phosphoenolpyruvate. ATP + Pyruvate <=> ADP + Phosphoenolpyruvate (R00200, EC 2.7.1.40). Catalysed by pyruvate kinase: LCGL_1336.
  Pyruvate <=> Acetyl-CoA. Pyruvate + CoA + NAD+ <=> Acetyl-CoA + CO2 + NADH + H+ (R00209, EC 1.2.1.104). Catalysed by pyruvate dehydrogenase E1 component subunit alpha: LCGL_0032; pyruvate dehydrogenase E1 component subunit beta: LCGL_0031; dihydrolipoyl dehydrogenase: LCGL_0029; pyruvate dehydrogenase E2 component (dihydrolipoyllysine-residue acetyltransferase): LCGL_0030.
  Pyruvate <=> Acetyl-CoA. 2 Reduced ferredoxin + Acetyl-CoA + CO2 + 2 H+ <=> 2 Oxidized ferredoxin + Pyruvate + CoA (R01196, EC 1.2.7.1). Catalysed by pyruvate-ferredoxin/flavodoxin oxidoreductase: LCGL_0303.
  Dimethylallyl diphosphate <=> tRNA containing 6-isopentenyladenosine. Dimethylallyl diphosphate + tRNA adenine <=> Diphosphate + tRNA containing 6-isopentenyladenosine (R01122, EC 2.5.1.75). Catalysed by tRNA dimethylallyltransferase: LCGL_1523.
  (S)-2-Acetolactate <=> (R)-Acetoin. (S)-2-Acetolactate <=> (R)-Acetoin + CO2 (R02948, EC 4.1.1.5). Catalysed by acetolactate decarboxylase: LCGL_0841, LCGL_1068.
  2-Oxoglutarate <=> Succinyl-CoA. 2-Oxoglutarate + CoA + NAD+ <=> Succinyl-CoA + CO2 + NADH + H+ (R08549, EC 1.2.1.105). Catalysed by dihydrolipoyl dehydrogenase: LCGL_0029.
  L-Glutamate <=> L-Glutamyl 5-phosphate. ATP + L-Glutamate <=> ADP + L-Glutamyl 5-phosphate (R00239, EC 2.7.2.11). Catalysed by glutamate 5-kinase: LCGL_1086.
  3-Phospho-D-glycerate <=> 3-Phospho-D-glyceroyl phosphate. ATP + 3-Phospho-D-glycerate <=> ADP + 3-Phospho-D-glyceroyl phosphate (R01512, EC 2.7.2.3). Catalysed by phosphoglycerate kinase: LCGL_1844.
  L-Serine <=> Pyruvate. L-Serine <=> Pyruvate + Ammonia (R00220, EC 4.3.1.17, 4.3.1.19). Catalysed by L-serine dehydratase: LCGL_0718, LCGL_0719; threonine dehydratase: LCGL_1832.
  L-Cystathionine <=> L-Homocysteine. L-Cystathionine + H2O <=> L-Homocysteine + Ammonia + Pyruvate (R01286, EC 4.4.1.13). Catalysed by cysteine-S-conjugate beta-lyase: LCGL_1056; cysteine-S-conjugate beta-lyase: LCGL_0623.
  2-Oxo-5-methylthiopentanoic acid <=> Homomethionine. 2-Oxo-5-methylthiopentanoic acid + L-Amino acid <=> Homomethionine + 2-Oxo acid (R08622, EC 2.6.1.-). Catalysed by branched-chain amino acid aminotransferase: LCGL_0994.
  D-Glycerate <=> 2-Phospho-D-glycerate. D-Glycerate + ATP <=> 2-Phospho-D-glycerate + ADP (R08572, EC 2.7.1.165). Catalysed by glycerate 2-kinase: LCGL_0594.
  2-Phospho-D-glycerate <=> Phosphoenolpyruvate. 2-Phospho-D-glycerate <=> Phosphoenolpyruvate + H2O (R00658, EC 4.2.1.11). Catalysed by enolase 1/2/3: LCGL_1514.
  2-Phospho-D-glycerate <=> 3-Phospho-D-glycerate (R01518, EC 5.4.2.11). Catalysed by 2,3-bisphosphoglycerate-dependent phosphoglycerate mutase: LCGL_0207.
  Ammonia <=> Carbamoyl phosphate. ATP + Ammonia + HCO3- <=> ADP + Carbamoyl phosphate + H2O (R00150, EC 2.7.2.2). Catalysed by carbamate kinase: LCGL_0092.
  Ammonia <=> L-Glutamine. L-Glutamine + H2O <=> L-Glutamate + Ammonia (R00256, EC 3.5.1.2, 6.3.5.5). Catalysed by carbamoyl-phosphate synthase large subunit: LCGL_1364; carbamoyl-phosphate synthase small subunit: LCGL_1271; phosphoribosylformylglycinamidine synthase subunit PurQ / glutaminase: LCGL_1202.
  L-Proline <=> (S)-1-Pyrroline-5-carboxylate. L-Proline + NAD+ <=> (S)-1-Pyrroline-5-carboxylate + NADH + H+ (R01248, EC 1.5.1.2). Catalysed by pyrroline-5-carboxylate reductase: LCGL_1646.
  L-Proline <=> (S)-1-Pyrroline-5-carboxylate. L-Proline + NADP+ <=> (S)-1-Pyrroline-5-carboxylate + NADPH + H+ (R01251, EC 1.5.1.2). Catalysed by pyrroline-5-carboxylate reductase: LCGL_1646.
  ATP + Glycerol <=> ADP + sn-Glycerol 3-phosphate (R00847, EC 2.7.1.30). Catalysed by glycerol kinase: LCGL_0809, LCGL_1250.
  Phosphatidate <=> CDP-diacylglycerol. CTP + Phosphatidate <=> Diphosphate + CDP-diacylglycerol (R01799, EC 2.7.7.41). Catalysed by phosphatidate cytidylyltransferase: LCGL_1853.
  Phosphatidate <=> 1-Acyl-sn-glycerol 3-phosphate. Phosphatidate + CoA <=> 1-Acyl-sn-glycerol 3-phosphate + Acyl-CoA (R02241, EC 2.3.1.51). Catalysed by 1-acyl-sn-glycerol-3-phosphate acyltransferase: LCGL_0061.
  1,2-Diacyl-sn-glycerol <=> Phosphatidate. ATP + 1,2-Diacyl-sn-glycerol <=> ADP + Phosphatidate (R02240, EC 2.7.1.107). Catalysed by diacylglycerol kinase (ATP): LCGL_0300.
  ADP <=> ATP. ATP + NDP <=> ADP + Nucleoside triphosphate (R00331, EC 2.7.4.6). Catalysed by nucleoside-diphosphate kinase: LCGL_0941.
  L-Glutamate 5-semialdehyde <=> L-Glutamyl 5-phosphate. L-Glutamate 5-semialdehyde + Orthophosphate + NADP+ <=> L-Glutamyl 5-phosphate + NADPH + H+ (R03313, EC 1.2.1.41). Catalysed by glutamate-5-semialdehyde dehydrogenase: LCGL_1085.
  sn-Glycerol 3-phosphate <=> Glycerone phosphate. sn-Glycerol 3-phosphate + NAD+ <=> Glycerone phosphate + NADH + H+ (R00842, EC 1.1.1.94). Catalysed by glycerol-3-phosphate dehydrogenase (NAD(P)+): LCGL_1351.
  sn-Glycerol 3-phosphate <=> Glycerone phosphate. sn-Glycerol 3-phosphate + NADP+ <=> Glycerone phosphate + NADPH + H+ (R00844, EC 1.1.1.94). Catalysed by glycerol-3-phosphate dehydrogenase (NAD(P)+): LCGL_1351.
  sn-Glycerol 3-phosphate <=> Glycerone phosphate. sn-Glycerol 3-phosphate + Oxygen <=> Glycerone phosphate + Hydrogen peroxide (R00846, EC 1.1.3.21). Catalysed by alpha-glycerophosphate oxidase: LCGL_0810.
  sn-Glycerol 3-phosphate <=> 1-Acyl-sn-glycerol 3-phosphate. Acyl phosphate + sn-Glycerol 3-phosphate <=> 1-Acyl-sn-glycerol 3-phosphate + Orthophosphate (R12241, EC 2.3.1.275). Catalysed by acyl phosphate:glycerol-3-phosphate acyltransferase: LCGL_1319.
  D-Ribulose 5-phosphate <=> D-Xylulose 5-phosphate (R01529, EC 5.1.3.1). Catalysed by ribulose-phosphate 3-epimerase: LCGL_1685.
  2-Polyprenyl-6-methoxy-1,4-benzoquinone <=> 2-Polyprenyl-3-methyl-6-methoxy-1,4-benzoquinone. 2-Polyprenyl-6-methoxy-1,4-benzoquinone + S-Adenosyl-L-methionine <=> 2-Polyprenyl-3-methyl-6-methoxy-1,4-benzoquinone + S-Adenosyl-L-homocysteine (R08774). Catalysed by demethylmenaquinone methyltransferase / 2-methoxy-6-polyprenyl-1,4-benzoquinol methylase: LCGL_1513.
  D-Fructose 6-phosphate <=> D-Fructose 1,6-bisphosphate. ATP + D-Fructose 6-phosphate <=> ADP + D-Fructose 1,6-bisphosphate (R00756, EC 2.7.1.11). Catalysed by 6-phosphofructokinase 1: LCGL_1337.
  D-Fructose 1,6-bisphosphate <=> Glycerone phosphate + D-Glyceraldehyde 3-phosphate (R01068, EC 4.1.2.13). Catalysed by fructose-bisphosphate aldolase, class II: LCGL_1483, LCGL_1673.
  D-Glyceraldehyde 3-phosphate <=> Glycerone phosphate (R01015, EC 5.3.1.1). Catalysed by triosephosphate isomerase (TIM): LCGL_1303.
  D-Glyceraldehyde 3-phosphate <=> 3-Phospho-D-glyceroyl phosphate. D-Glyceraldehyde 3-phosphate + Orthophosphate + NAD+ <=> 3-Phospho-D-glyceroyl phosphate + NADH + H+ (R01061, EC 1.2.1.12). Catalysed by glyceraldehyde 3-phosphate dehydrogenase (phosphorylating): LCGL_1943.
  D-Glyceraldehyde 3-phosphate + D-Fructose 6-phosphate <=> D-Erythrose 4-phosphate + D-Xylulose 5-phosphate. D-Fructose 6-phosphate + D-Glyceraldehyde 3-phosphate <=> D-Erythrose 4-phosphate + D-Xylulose 5-phosphate (R01067, EC 2.2.1.1). Catalysed by transketolase: LCGL_0662.
  D-Glyceraldehyde 3-phosphate + Sedoheptulose 7-phosphate <=> D-Xylulose 5-phosphate + D-Ribose 5-phosphate. Sedoheptulose 7-phosphate + D-Glyceraldehyde 3-phosphate <=> D-Ribose 5-phosphate + D-Xylulose 5-phosphate (R01641, EC 2.2.1.1). Catalysed by transketolase: LCGL_0662.
  D-Ribose 5-phosphate <=> 5-Phospho-alpha-D-ribose 1-diphosphate. ATP + D-Ribose 5-phosphate <=> AMP + 5-Phospho-alpha-D-ribose 1-diphosphate (R01049, EC 2.7.6.1). Catalysed by ribose-phosphate pyrophosphokinase: LCGL_0709, LCGL_1624.
  D-Ribose 5-phosphate <=> D-Ribulose 5-phosphate (R01056, EC 5.3.1.6). Catalysed by ribose 5-phosphate isomerase A: LCGL_1934.
  D-Fructose 6-phosphate <=> D-Fructose 1,6-bisphosphate. D-Fructose 1,6-bisphosphate + H2O <=> D-Fructose 6-phosphate + Orthophosphate (R00762, EC 3.1.3.11). Catalysed by fructose-1,6-bisphosphatase III: LCGL_1494.
  2-Oxoadipate <=> Glutaryl-CoA. 2-Oxoadipate + CoA + NAD+ <=> Glutaryl-CoA + CO2 + NADH + H+ (R01933, EC 1.2.1.-). Catalysed by dihydrolipoyl dehydrogenase: LCGL_0029.
  L-Arginine <=> L-Citrulline. L-Arginine + H2O <=> L-Citrulline + Ammonia (R00552, EC 3.5.3.6). Catalysed by arginine deiminase: LCGL_0089.
  D-Glucose 1-phosphate <=> alpha-D-Glucose 6-phosphate (R00959, EC 5.4.2.2). Catalysed by phosphoglucomutase: LCGL_1596.
  alpha-D-Glucose 6-phosphate <=> beta-D-Glucose 6-phosphate (R02739, EC 5.3.1.9). Catalysed by glucose-6-phosphate isomerase: LCGL_1887.
  beta-D-Glucose 6-phosphate <=> D-Glucono-1,5-lactone 6-phosphate. beta-D-Glucose 6-phosphate + NADP+ <=> D-Glucono-1,5-lactone 6-phosphate + NADPH + H+ (R02736, EC 1.1.1.363, 1.1.1.49). Catalysed by glucose-6-phosphate 1-dehydrogenase: LCGL_1926.
  D-Glucono-1,5-lactone 6-phosphate <=> 6-Phospho-D-gluconate. D-Glucono-1,5-lactone 6-phosphate + H2O <=> 6-Phospho-D-gluconate (R02035, EC 3.1.1.31). Catalysed by 6-phosphogluconolactonase: LCGL_1882.
  6-Phospho-D-gluconate <=> D-Ribulose 5-phosphate. 6-Phospho-D-gluconate + NADP+ <=> D-Ribulose 5-phosphate + CO2 + NADPH + H+ (R01528, EC 1.1.1.44). Catalysed by 6-phosphogluconate dehydrogenase: LCGL_1278, LCGL_1534.
  6-Phospho-D-gluconate <=> D-Ribulose 5-phosphate. 6-Phospho-D-gluconate + NAD+ <=> D-Ribulose 5-phosphate + CO2 + NADH + H+ (R10221, EC 1.1.1.343). Catalysed by 6-phosphogluconate dehydrogenase: LCGL_1278, LCGL_1534.
  beta-D-Glucose 6-phosphate <=> D-Glucono-1,5-lactone 6-phosphate. beta-D-Glucose 6-phosphate + NAD+ <=> D-Glucono-1,5-lactone 6-phosphate + NADH + H+ (R10907, EC 1.1.1.363). Catalysed by glucose-6-phosphate 1-dehydrogenase: LCGL_1926.
  alpha-D-Glucose 6-phosphate <=> beta-D-Fructose 6-phosphate (R02740, EC 5.3.1.9). Catalysed by glucose-6-phosphate isomerase: LCGL_1887.
  alpha-D-Glucose 6-phosphate <=> D-Fructose 6-phosphate (R13199, EC 5.3.1.9). Catalysed by glucose-6-phosphate isomerase: LCGL_1887.
  D-Glucose 1-phosphate <=> D-Glucose 6-phosphate (R08639, EC 5.4.2.2). Catalysed by phosphoglucomutase: LCGL_1596.
  D-Glucose 6-phosphate <=> D-Glucose. ATP + D-Glucose <=> ADP + D-Glucose 6-phosphate (R00299, EC 2.7.1.2). Catalysed by glucokinase: LCGL_1758.
  D-Gluconic acid <=> 6-Phospho-D-gluconate. ATP + D-Gluconic acid <=> ADP + 6-Phospho-D-gluconate (R01737, EC 2.7.1.12). Catalysed by gluconokinase: LCGL_1277.
  D-Glucose 6-phosphate <=> D-Fructose 6-phosphate (R00771, EC 5.3.1.9). Catalysed by glucose-6-phosphate isomerase: LCGL_1887.
  1D-myo-Inositol 3-phosphate <=> myo-Inositol. 1D-myo-Inositol 3-phosphate + H2O <=> myo-Inositol + Orthophosphate (R01187, EC 3.1.3.25). Catalysed by myo-inositol-1(or 4)-monophosphatase: LCGL_0337.
  Starch <=> D-Glucose 1-phosphate. Starch + Orthophosphate <=> Amylose + D-Glucose 1-phosphate (R02111, EC 2.4.1.1). Catalysed by glycogen phosphorylase: LCGL_1473.
  Starch <=> Maltose + Dextrin. Starch <=> Dextrin + Maltose (R02112, EC 3.2.1.133). Catalysed by cyclomaltodextrinase / maltogenic alpha-amylase / neopullulanase: LCGL_0518, LCGL_1472.
  Maltodextrin <=> Maltose. Maltodextrin + H2O <=> Maltose (R11262, EC 3.2.1.133). Catalysed by cyclomaltodextrinase / maltogenic alpha-amylase / neopullulanase: LCGL_0518, LCGL_1472.
  L-Threonine <=> 2-Oxobutanoate. L-Threonine <=> 2-Oxobutanoate + Ammonia (R00996, EC 4.3.1.19). Catalysed by threonine dehydratase: LCGL_1832.
  Penicillin <=> 6-Aminopenicillanate. Penicillin + H2O <=> Carboxylate + 6-Aminopenicillanate (R02170, EC 3.5.1.11). Catalysed by penicillin V amidase: LCGL_0048.
  Fe-coproporphyrin III <=> Coproporphyrin III. Fe-coproporphyrin III + 2 H+ <=> Coproporphyrin III + Fe2+ (R11329, EC 4.99.1.9). Catalysed by protoporphyrin/coproporphyrin ferrochelatase: LCGL_1676.
  Aminofructose 6-phosphate <=> Iminoerythrose 4-phosphate. Aminofructose 6-phosphate + D-Ribose 5-phosphate <=> Iminoerythrose 4-phosphate + Sedoheptulose 7-phosphate (R06590, EC 2.2.1.1). Catalysed by transketolase: LCGL_0662.
  AMP <=> ADP. ATP + AMP <=> 2 ADP (R00127, EC 2.7.4.3). Catalysed by adenylate kinase: LCGL_0178.
  IMP <=> 1-(5'-Phosphoribosyl)-5-formamido-4-imidazolecarboxamide. IMP + H2O <=> 1-(5'-Phosphoribosyl)-5-formamido-4-imidazolecarboxamide (R01127, EC 3.5.4.10). Catalysed by phosphoribosylaminoimidazolecarboxamide formyltransferase / IMP cyclohydrolase: LCGL_1197.
  IMP <=> Xanthosine 5'-phosphate. IMP + NAD+ + H2O <=> Xanthosine 5'-phosphate + NADH + H+ (R01130, EC 1.1.1.205). Catalysed by IMP dehydrogenase: LCGL_0134.
  Xanthosine 5'-phosphate <=> Xanthine. Xanthosine 5'-phosphate + Diphosphate <=> Xanthine + 5-Phospho-alpha-D-ribose 1-diphosphate (R02142, EC 2.4.2.22, 2.4.2.8). Catalysed by hypoxanthine phosphoribosyltransferase: LCGL_0015; xanthine phosphoribosyltransferase: LCGL_1003.
  Xanthosine <=> Xanthine. Xanthosine + Orthophosphate <=> Xanthine + alpha-D-Ribose 1-phosphate (R02297, EC 2.4.2.1). Catalysed by purine-nucleoside phosphorylase: LCGL_0739; purine-nucleoside phosphorylase: LCGL_0740.
  L-Asparagine <=> L-Aspartate. ATP + L-Aspartate + Ammonia <=> AMP + Diphosphate + L-Asparagine (R00483, EC 6.3.1.1). Catalysed by aspartate--ammonia ligase: LCGL_1079.
  L-Asparagine <=> L-Aspartate. L-Asparagine + H2O <=> L-Aspartate + Ammonia (R00485, EC 3.5.1.1). Catalysed by L-asparaginase: LCGL_0644.
  (S)-Lactate <=> Pyruvate. (S)-Lactate + NAD+ <=> Pyruvate + NADH + H+ (R00703, EC 1.1.1.27). Catalysed by L-lactate dehydrogenase: LCGL_0168, LCGL_0416, LCGL_1335.
  Ethanol <=> Acetaldehyde. Ethanol + NAD+ <=> Acetaldehyde + NADH + H+ (R00754, EC 1.1.1.1). Catalysed by acetaldehyde dehydrogenase / alcohol dehydrogenase: LCGL_1883.
  5-Phosphoribosylamine <=> 5-Phospho-alpha-D-ribose 1-diphosphate. 5-Phosphoribosylamine + Diphosphate + L-Glutamate <=> L-Glutamine + 5-Phospho-alpha-D-ribose 1-diphosphate + H2O (R01072, EC 2.4.2.14). Catalysed by amidophosphoribosyltransferase: LCGL_1200.
  L-Leucine <=> 4-Methyl-2-oxopentanoate. L-Leucine + 2-Oxoglutarate <=> 4-Methyl-2-oxopentanoate + L-Glutamate (R01090, EC 2.6.1.42). Catalysed by branched-chain amino acid aminotransferase: LCGL_0994.
  alpha-D-Glucose <=> beta-D-Glucose (R01602, EC 5.1.3.3). Catalysed by aldose 1-epimerase: LCGL_1720.
  beta-D-Glucose <=> beta-D-Glucose 6-phosphate. ATP + beta-D-Glucose <=> ADP + beta-D-Glucose 6-phosphate (R01600, EC 2.7.1.2). Catalysed by glucokinase: LCGL_1758.
  Apo-[acyl-carrier protein] <=> Acyl-carrier protein. CoA + Apo-[acyl-carrier protein] <=> Adenosine 3',5'-bisphosphate + Acyl-carrier protein (R01625, EC 2.7.8.7). Catalysed by holo-[acyl-carrier protein] synthase: LCGL_0579.
  alpha-D-Glucose <=> alpha-D-Glucose 6-phosphate. ATP + alpha-D-Glucose <=> ADP + alpha-D-Glucose 6-phosphate (R01786, EC 2.7.1.2). Catalysed by glucokinase: LCGL_1758.
  5-Phosphoribosylamine <=> 5'-Phosphoribosylglycinamide. ATP + 5-Phosphoribosylamine + Glycine <=> ADP + Orthophosphate + 5'-Phosphoribosylglycinamide (R04144, EC 6.3.4.13). Catalysed by phosphoribosylamine---glycine ligase: LCGL_1191.
  5'-Phosphoribosylglycinamide <=> 5'-Phosphoribosyl-N-formylglycinamide. 10-Formyltetrahydrofolate + 5'-Phosphoribosylglycinamide <=> Tetrahydrofolate + 5'-Phosphoribosyl-N-formylglycinamide (R04325, EC 2.1.2.2). Catalysed by phosphoribosylglycinamide formyltransferase 1: LCGL_1198.
  5'-Phosphoribosyl-N-formylglycinamide <=> 2-(Formamido)-N1-(5'-phosphoribosyl)acetamidine. ATP + 5'-Phosphoribosyl-N-formylglycinamide + L-Glutamine + H2O <=> ADP + Orthophosphate + 2-(Formamido)-N1-(5'-phosphoribosyl)acetamidine + L-Glutamate (R04463, EC 6.3.5.3). Catalysed by phosphoribosylformylglycinamidine synthase subunit PurS: LCGL_1203; phosphoribosylformylglycinamidine synthase subunit PurQ / glutaminase: LCGL_1202; phosphoribosylformylglycinamidine synthase subunit PurL: LCGL_1201.
  2-(Formamido)-N1-(5'-phosphoribosyl)acetamidine <=> Aminoimidazole ribotide. ATP + 2-(Formamido)-N1-(5'-phosphoribosyl)acetamidine <=> ADP + Orthophosphate + Aminoimidazole ribotide (R04208, EC 6.3.3.1). Catalysed by phosphoribosylformylglycinamidine cyclo-ligase: LCGL_1199.
  Aminoimidazole ribotide <=> 5-Carboxyamino-1-(5-phospho-D-ribosyl)imidazole. ATP + Aminoimidazole ribotide + HCO3- <=> ADP + Orthophosphate + 5-Carboxyamino-1-(5-phospho-D-ribosyl)imidazole (R07404, EC 6.3.4.18). Catalysed by 5-(carboxyamino)imidazole ribonucleotide synthase: LCGL_1189.
  5-Carboxyamino-1-(5-phospho-D-ribosyl)imidazole <=> 1-(5-Phospho-D-ribosyl)-5-amino-4-imidazolecarboxylate (R07405, EC 5.4.99.18). Catalysed by 5-(carboxyamino)imidazole ribonucleotide mutase: LCGL_1190.
  1-(5-Phospho-D-ribosyl)-5-amino-4-imidazolecarboxylate <=> 1-(5'-Phosphoribosyl)-5-amino-4-(N-succinocarboxamide)-imidazole. ATP + 1-(5-Phospho-D-ribosyl)-5-amino-4-imidazolecarboxylate + L-Aspartate <=> ADP + Orthophosphate + 1-(5'-Phosphoribosyl)-5-amino-4-(N-succinocarboxamide)-imidazole (R04591, EC 6.3.2.6). Catalysed by phosphoribosylaminoimidazole-succinocarboxamide synthase: LCGL_1204.
  1-(5'-Phosphoribosyl)-5-amino-4-(N-succinocarboxamide)-imidazole <=> 1-(5'-Phosphoribosyl)-5-amino-4-imidazolecarboxamide. 1-(5'-Phosphoribosyl)-5-amino-4-(N-succinocarboxamide)-imidazole <=> Fumarate + 1-(5'-Phosphoribosyl)-5-amino-4-imidazolecarboxamide (R04559, EC 4.3.2.2). Catalysed by adenylosuccinate lyase: LCGL_0565.
  1-(5'-Phosphoribosyl)-5-amino-4-imidazolecarboxamide <=> 1-(5'-Phosphoribosyl)-5-formamido-4-imidazolecarboxamide. 10-Formyltetrahydrofolate + 1-(5'-Phosphoribosyl)-5-amino-4-imidazolecarboxamide <=> Tetrahydrofolate + 1-(5'-Phosphoribosyl)-5-formamido-4-imidazolecarboxamide (R04560, EC 2.1.2.3). Catalysed by phosphoribosylaminoimidazolecarboxamide formyltransferase / IMP cyclohydrolase: LCGL_1197.
  2-Octaprenyl-6-methoxy-1,4-benzoquinone <=> 2-Octaprenyl-3-methyl-6-methoxy-1,4-benzoquinone. 2-Octaprenyl-6-methoxy-1,4-benzoquinone + S-Adenosyl-L-methionine <=> 2-Octaprenyl-3-methyl-6-methoxy-1,4-benzoquinone + S-Adenosyl-L-homocysteine (R04990). Catalysed by demethylmenaquinone methyltransferase / 2-methoxy-6-polyprenyl-1,4-benzoquinol methylase: LCGL_1513.
  Links Sinigrin and Sinigrin-6-phosphate. Sinigrin + Protein N(pi)-phospho-L-histidine <=> Sinigrin-6-phosphate + Protein histidine (R13791, EC 2.7.1.-). Catalysed by beta-glucoside PTS system EIICBA component: LCGL_1194, LCGL_1667.
  UDP-glucose <=> D-Glucose 1-phosphate. UTP + D-Glucose 1-phosphate <=> Diphosphate + UDP-glucose (R00289, EC 2.7.7.9). Catalysed by UTP--glucose-1-phosphate uridylyltransferase: LCGL_1352.
  Sucrose <=> D-Fructose. Sucrose + H2O <=> D-Fructose + D-Glucose (R00801, EC 3.2.1.20). Catalysed by alpha-glucosidase: LCGL_0519.
  Enzyme N6-(dihydrolipoyl)lysine + NAD+ <=> Enzyme N6-(lipoyl)lysine + NADH + H+ (R07618, EC 1.8.1.4). Catalysed by dihydrolipoyl dehydrogenase: LCGL_0029.
  Sinigrin-6-phosphate + H2O <=> Allyl isothiocyanate + Sulfate + D-Glucose 6-phosphate (R13792, EC 3.2.1.86). Catalysed by 6-phospho-beta-glucosidase: LCGL_0291, LCGL_0292, LCGL_0491, LCGL_0816, LCGL_0954, LCGL_1665, LCGL_1666.

Other genes on the map
  LCGL_0982: pyruvate phosphate dikinase [K01006; EC 2.7.9.1]
  LCGL_0039: fatty acid/phospholipid synthesis protein [K03621; EC 2.3.1.274]

Modules complete in this genome
  Cysteine biosynthesis, serine => cysteine (M00021)
  C10-C20 isoprenoid biosynthesis, bacteria (M00364)
  Menaquinone biosynthesis, chorismate (+ polyprenyl-PP) => menaquinol (M00116)
  dTDP-L-Rha biosynthesis, Glc-1P => dTDP-L-Rha (M00793)
